One subsystem of ccme_p (ZOROLOLO/Chroococcidiopsis_GEM), a genome-scale metabolic model of an organism or community that the file does not name: 9 reactions and 4 genes.

1. ATP:L-glutamate 5-phosphotransferase, EC 2.7.2.11
   ATP + L-Glutamate <-> ADP + L-Glutamyl 5-phosphate  (cytosol)
   Genes: NZ_CP083761_1_3740

2. L-glutamate-5-semialdehyde:NADP+ 5-oxidoreductase (phosphorylating), EC 1.2.1.41
   H+ + NADPH + L-Glutamyl 5-phosphate -> Phosphate + NADP + L-Glutamate5-semialdehyde  (cytosol)
   Genes: NZ_CP083761_1_2903 or NZ_CP083761_1_5193

3. L-glutamate 5-semialdehyde dehydratase (spontaneous)
   L-Glutamate5-semialdehyde -> H2O + H+ + 1-Pyrroline-5-carboxylate  (cytosol)

4. L-Proline:NAD+ 5-oxidoreductase, EC 1.5.1.2
   2 H+ + NADH + 1-Pyrroline-5-carboxylate -> NAD + L-Proline  (cytosol)
   Genes: NZ_CP083761_1_2167

5. proline oxidase, EC 1.5.1.2
   L-Proline + Ubiquinone-8 -> H+ + 1-Pyrroline-5-carboxylate + Ubiquinol-8  (cytosol)
   Genes: NZ_CP083761_1_2167

6. L-Proline:NADP+ 5-oxidoreductase, EC 1.5.1.2
   2 H+ + NADPH + 1-Pyrroline-5-carboxylate -> NADP + L-Proline  (cytosol)
   Genes: NZ_CP083761_1_2167

7. trans-4-Hydroxy-L-proline:NAD+ 5-oxidoreductase, EC 1.5.1.2
   NAD + trans-4-Hydroxy-L-proline -> 2 H+ + NADH + 3-Hydroxy-L-1-pyrroline-5-carboxylate  (cytosol)
   Genes: NZ_CP083761_1_2167

8. trans-4-Hydroxy-L-proline:NADP+ 5-oxidoreductase, EC 1.5.1.2
   NADP + trans-4-Hydroxy-L-proline -> 2 H+ + NADPH + 3-Hydroxy-L-1-pyrroline-5-carboxylate  (cytosol)
   Genes: NZ_CP083761_1_2167

9. (S)-4-Amino-5-oxopentanoate:NADP+ 5-oxidoreductase, EC 1.2.1.41
   NADPH + L-Glutamyl 1-phosphate -> Phosphate + NADP + L-Glutamate1-semialdehyde  (cytosol)
   Genes: NZ_CP083761_1_2903 or NZ_CP083761_1_5193

Genes: NZ_CP083761_1_3740, NZ_CP083761_1_2167, NZ_CP083761_1_2903, NZ_CP083761_1_5193

Subsystem: L-proline biosynthesis I